A KEGG organism pathway
Organism: Listeria monocytogenes 6179 (serotype 1/2a) (Prokaryotes > Bacteria > Bacilli > Listeria)
Derived from the reference map by orthology, which does not show that the pathway is active here.

Reactions
- L-Aspartate => 4-Phospho-L-aspartate. ATP + L-Aspartate <=> ADP + 4-Phospho-L-aspartate (R00480, EC 2.7.2.4). Catalysed by aspartate kinase: LM6179_01543, LM6179_01897, dapG (LM6179_02181).
- Pyruvate + L-Aspartate 4-semialdehyde => (2S,4S)-4-Hydroxy-2,3,4,5-tetrahydrodipicolinate. L-Aspartate 4-semialdehyde + Pyruvate <=> (2S,4S)-4-Hydroxy-2,3,4,5-tetrahydrodipicolinate + H2O (R10147, EC 4.3.3.7). Catalysed by 4-hydroxy-tetrahydrodipicolinate synthase: dapA (LM6179_02180).
- (2S,4S)-4-Hydroxy-2,3,4,5-tetrahydrodipicolinate => 2,3,4,5-Tetrahydrodipicolinate. 2,3,4,5-Tetrahydrodipicolinate + NAD+ + H2O <=> (2S,4S)-4-Hydroxy-2,3,4,5-tetrahydrodipicolinate + NADH + H+ (R04198, EC 1.17.1.8). Catalysed by 4-hydroxy-tetrahydrodipicolinate reductase: dapB (LM6179_02676).
- (2S,4S)-4-Hydroxy-2,3,4,5-tetrahydrodipicolinate => 2,3,4,5-Tetrahydrodipicolinate. 2,3,4,5-Tetrahydrodipicolinate + NADP+ + H2O <=> (2S,4S)-4-Hydroxy-2,3,4,5-tetrahydrodipicolinate + NADPH + H+ (R04199, EC 1.17.1.8). Catalysed by 4-hydroxy-tetrahydrodipicolinate reductase: dapB.

Other genes on the map
- LM6179_02182: aspartate-semialdehyde dehydrogenase [K00133; EC 1.2.1.11]

This pathway is Monobactam biosynthesis - Listeria monocytogenes 6179 (serotype 1/2a).
KEGG pathway lmoq00261
Class: Metabolism > Biosynthesis of other secondary metabolites

Monobactams are beta-lactam antibiotics containing a monocyclic beta-lactam nucleus, which is structurally different from penicillin and cephalosporin core structures with another fused ring. This diagram shows biosynthesis of nocardicin A, a naturally occurring monobactam, via the pentapeptide formed by condensation of L-4-hydroxyphenylglycine (L-pHPG), L-arginine and L-serine. Other naturally occurring monobactams are also shown but the biosynthetic pathway is not yet fully characterized. Sulfazecin and other 3-aminomonobactamic acid derivatives are derived from serine or threonine, and tabtoxinine-beta-lactam is a phytotoxin. Aztreonam, a synthetic monobactam originally isolated as SQ 26,180 from Chromobacterium violaceum, is the first clinically used monobactam.
